Cardiolipin Biosynthesis CL(14:0/22:6(4Z,7Z,10Z,13Z,16Z,19Z)/22:5(4Z,7Z,10Z,13Z,16Z)/20:2(11Z,14Z)) (SMP0299520)

Organism: Mus musculus
Category: Metabolite Pathway / Metabolic

Summary:
Cardiolipin (CL) is an important component of the inner mitochondrial membrane where it constitutes about 20% of the total lipid composition. It is essential for the optimal function of numerous enzymes that are involved in mitochondrial energy metabolism (Wikipedia). Cardiolipin biosynthesis occurs mainly in the mitochondria, but there also exists an alternative synthesis route for CDP-diacylglycerol that takes place in the endoplasmic reticulum. This second route may supplement this pathway. All membrane-localized enzymes are coloured dark green in the image. First, dihydroxyacetone phosphate (or glycerone phosphate) from glycolysis is used by the cytosolic enzyme glycerol-3-phosphate dehydrogenase [NAD(+)] to synthesize sn-glycerol 3-phosphate. Second, the mitochondrial outer membrane enzyme glycerol-3-phosphate acyltransferase esterifies an acyl-group to the sn-1 position of sn-glycerol 3-phosphate to form 1-acyl-sn-glycerol 3-phosphate (lysophosphatidic acid or LPA). Third, the enzyme 1-acyl-sn-glycerol-3-phosphate acyltransferase converts LPA into phosphatidic acid (PA or 1,2-diacyl-sn-glycerol 3-phosphate) by esterifying an acyl-group to the sn-2 position of the glycerol backbone. PA is then transferred to the inner mitochondrial membrane to continue cardiolipin synthesis. Fourth, magnesium-dependent phosphatidate cytidylyltransferase catalyzes the conversion of PA into CDP-diacylglycerol. Fifth, CDP-diacylglycerol--glycerol-3-phosphate 3-phosphatidyltransferase synthesizes phosphatidylglycerophosphate (PGP). Sixth, phosphatidylglycerophosphatase and protein-tyrosine phosphatase dephosphorylates PGP to form phosphatidylglycerol (PG). Last, cardiolipin synthase catalyzes the synthesis of cardiolipin by transferring a phosphatidyl group from a second CDP-diacylglycerol to PG. It requires a divalent metal cation cofactor.

Reactions among these elements:
1. Dihydroxyacetone phosphate + NADH => Glycerol 3-phosphate + NAD; catalysed by Glycerol-3-phosphate dehydrogenase [NAD(+)], cytoplasmic (Gpd1)
2. CDP-DG(14:0/18:1(9Z)) + Glycerol 3-phosphate => PGP(14:0/18:1(9Z)) + Cytidine monophosphate; catalysed by CDP-diacylglycerol--glycerol-3-phosphate 3-phosphatidyltransferase, mitochondrial
3. Tetradecanoyl-CoA  + Glycerol 3-phosphate => Coenzyme A + LysoPA(14:0/0:0); catalysed by Glycerol-3-phosphate acyltransferase (Gpam), glycerol-3-phosphate acyltransferase
4. LysoPA(14:0/0:0) + Oleoyl-CoA => Coenzyme A + PA(14:0/18:1(9Z)); catalysed by 1-Acyl-sn-glycerol-3-phosphate acyltransferase epsilon

Proteins:
Glycerol-3-phosphate dehydrogenase [NAD(+)], cytoplasmic (Gpd1, P13707); Glycerol-3-phosphate dehydrogenase [NAD(+)], cytoplasmic (Gpd1, Q5DTS5); 1-Acyl-sn-glycerol-3-phosphate acyltransferase epsilon (Agpat5, Q9D1E8); 1-acyl-sn-glycerol-3-phosphate acyltransferase epsilon (Agpat5, Q8CGN6); Phosphatidate cytidylyltransferase 2 (Cds2, Q99L43); Phosphatidate cytidylyltransferase 2 (Cds2, Q6NSU1); CDP-diacylglycerol--glycerol-3-phosphate 3-phosphatidyltransferase, mitochondrial (Pgs1, Q8BHF7); CDP-diacylglycerol--glycerol-3-phosphate 3-phosphatidyltransferase, mitochondrial (Pgs1, Q8R4R7); Phosphatidylglycerophosphatase and protein-tyrosine phosphatase 1 (Ptpmt1, Q66GT5); Phosphatidylglycerophosphatase and protein-tyrosine phosphatase 1 (Ptpmt1, Q9D622); Glycerol-3-phosphate acyltransferase; Cardiolipin synthase

Genes in the diagram:
Gpam, Crls1

Metabolites:
CDP-DG(14:0/18:1(9Z)); Coenzyme A; Cytidine monophosphate; Cytidine triphosphate; Dihydroxyacetone phosphate; Glycerol 3-phosphate; Hydrogen Ion; LysoPA(14:0/0:0); NAD; NADH; Oleoyl-CoA; PA(14:0/18:1(9Z)); PG(16:0/16:0); PGP(14:0/18:1(9Z)); Phosphate; Pyrophosphate; Tetradecanoyl-CoA ; Water

References:
PMID 3027100, PMID 3755721, PMID 3015943, PMID 1721057, PMID 16682971, PMID 16141072